# Sulfur cycle - Methylophilus sp. DW102
KEGG pathway medz01320
Organism: Methylophilus sp. DW102 (Prokaryotes > Bacteria > Betaproteobacteria > Methylophilus)
Genes are placed on KEGG's reference pathway by orthology. The organism may not use every step.
Only part of this genome's gene assignments is listed here.
Class: Pathway map

[Reactions]
* Sulfate => Adenylyl sulfate. ATP + Sulfate <=> Diphosphate + Adenylyl sulfate (R00529, EC 2.7.7.4). Catalysed by sulfate adenylyltransferase subunit 1: cysN (MTDW_17730); sulfate adenylyltransferase subunit 2: cysD (MTDW_17720).
* 3'-Phosphoadenylyl sulfate => Sulfite. Thioredoxin + 3'-Phosphoadenylyl sulfate <=> Thioredoxin disulfide + Sulfite + Adenosine 3',5'-bisphosphate (R02021, EC 1.8.4.8). Catalysed by phosphoadenosine phosphosulfate reductase: MTDW_17710.
* Sulfite => Hydrogen sulfide. Hydrogen sulfide + 3 NADP+ + 3 H2O <=> Sulfite + 3 NADPH + 3 H+ (R00858, EC 1.8.1.2). Catalysed by sulfite reductase (NADPH) hemoprotein beta-component: MTDW_17690.
* Thiosulfate => Sulfate. Thiosulfate + 5 H2O + 8 Ferricytochrome c <=> 2 Sulfate + 8 Ferrocytochrome c + 10 H+ (R10151). Catalysed by sulfur-oxidizing protein SoxY: soxZ (MTDW_02440), MTDW_02850.
* Hydrogen sulfide => Sulfur. Hydrogen sulfide + 2 Ferricytochrome c <=> Sulfur + 2 Ferrocytochrome c + 2 H+ (R09499, EC 1.8.2.3). Catalysed by sulfide dehydrogenase [flavocytochrome c] flavoprotein chain: MTDW_19890; cytochrome subunit of sulfide dehydrogenase: MTDW_19880.
* Hydrogen sulfide => L-Cysteine. O-Acetyl-L-serine + Hydrogen sulfide <=> L-Cysteine + Acetate (R00897, EC 2.5.1.47). Catalysed by cysteine synthase: cysK (MTDW_10430).

[Modules complete in this genome]
* Cysteine biosynthesis, serine => cysteine (M00021)
* Sulfide oxidation, sulfide => sulfur (M00985)
